One subsystem of Path2Models BMID000000141068, a genome-scale metabolic model of Bacillus cereus (strain ZK / E33L): 3 reactions and 7 genes.
The model assigns no subsystems; reactions are grouped by the KEGG pathway of their KEGG reaction, so a group may be only a fragment of its pathway. Arrows are two-way because the pipeline did not curate directions.

- H2O + dopamine + dioxygen <=> 3,4-dihydroxyphenylacetaldehyde + NH4(+) + hydrogen peroxide in the intracellular. 4-(2-Aminoethyl)-1,2-benzenediol:oxygen oxidoreductase(deaminating)(flavin-containing) (EC 1.4.3.21, 1.4.3.4, 1.4.3.6, 1.4.9.2), encoded by BCZK1742 or BCZK1830 or MetaCyc_GHG7_1818_MONOMER or MetaCyc_GHG7_1906_MONOMER. KEGG R04300.
- H(+) + H2O + dioxygen + L-tyrosine zwitterion <=> H(+) + NH4(+) + 3-(4-hydroxyphenyl)pyruvate + hydrogen peroxide in the intracellular. L-Tyrosine:oxygen oxidoreductase (deaminating) (EC 1.4.3.2), encoded by BCZK1400 or BCZK1427 or BCZK2675. KEGG R00729.
- 2-oxoglutarate + L-tyrosine zwitterion <=> 3-(4-hydroxyphenyl)pyruvate + L-glutamate in the intracellular. L-tyrosine:2-oxoglutarate aminotransferase (EC 2.6.1.1, 2.6.1.5, 2.6.1.57, 2.6.1.9), encoded by BCZK1427 or BCZK1400 or BCZK2675. KEGG R00734.

Genes: BCZK1742, BCZK1830, MetaCyc_GHG7_1818_MONOMER, MetaCyc_GHG7_1906_MONOMER, BCZK1427, BCZK1400, BCZK2675

Subsystem: Isoquinoline alkaloid biosynthesis